CAG-269_sp944387495 (ParkinsonLab/Chicken_microbiome): streptorubin B biosynthesis
Organism: an organism or community that the file does not name
32 reactions and 3 genes.

1. Butyryl-[acyl-carrier protein]:malonyl-CoA C-acyltransferase(decarboxylating, oxoacyl- and enoyl-reducing), EC 2.3.1.85, 2.3.1.86
   H+ + NADH + But-2-enoyl-[acyl-carrier protein] → NAD + Butyryl-ACP  (cytosol)
   Genes: k141_193_5822_5091

2. butyryl-[acyl-carrier protein]:malonyl-[acyl-carrier-protein] C-acyltransferase (decarboxylating), EC 2.3.1.179, 2.3.1.41
   H+ + Butyryl-ACP + Malonyl-acyl-carrierprotein- → CO2 + 3-Oxohexanoyl-[acp] + ACP  (cytosol)
   Genes: k141_193_5822_5091 or k141_193_5063_3834 or k141_496_4642_5589

3. acetyl-CoA:[acyl-carrier-protein] S-acetyltransferase, EC 2.3.1.85, 2.3.1.86
   Acetyl-CoA + ACP ⇌ CoA + Acetyl-ACP  (cytosol)
   Genes: k141_193_5822_5091 or k141_496_4642_5589

4. Acyl-[acyl-carrier-protein]:malonyl-[acyl-carrier-protein] C-acyltransferase (decarboxylating), EC 2.3.1.179, 2.3.1.41
   H+ + Malonyl-acyl-carrierprotein- + Acetyl-ACP → CO2 + Acetoacetyl-ACP + ACP  (cytosol)
   Genes: k141_193_5822_5091 or k141_193_5063_3834 or k141_496_4642_5589

5. Dodecanoyl-[acyl-carrier protein]:malonyl-CoA C-acyltransferase(decarboxylating, oxoacyl- and enoyl-reducing), EC 2.3.1.85, 2.3.1.86
   H+ + NADH + (2E)-Dodecenoyl-[acp] → NAD + Dodecanoyl-ACP  (cytosol)
   Genes: k141_193_5822_5091

6. dodecanoyl-[acyl-carrier-protein]:malonyl-[acyl-carrier-protein] C-acyltransferase (decarboxylating), EC 2.3.1.179, 2.3.1.41
   H+ + Dodecanoyl-ACP + Malonyl-acyl-carrierprotein- → CO2 + 3-oxotetradecanoyl-acp + ACP  (cytosol)
   Genes: k141_193_5822_5091 or k141_193_5063_3834 or k141_496_4642_5589

7. (3R)-3-Hydroxybutanoyl-[acyl-carrier-protein] hydro-lyase, EC 2.3.1.85, 2.3.1.86
   D-3-Hydroxyhexanoyl-[acp] ⇌ H2O + (2E)-Hexenoyl-[acp]  (cytosol)
   Genes: k141_193_5822_5091

8. Hexanoyl-[acyl-carrier protein]:malonyl-CoA C-acyltransferase(decarboxylating, oxoacyl- and enoyl-reducing), EC 2.3.1.85, 2.3.1.86
   H+ + NADH + (2E)-Hexenoyl-[acp] → NAD + Hexanoyl-ACP  (cytosol)
   Genes: k141_193_5822_5091

9. hexanoyl-[acyl-carrier protein]:malonyl-[acyl-carrier-protein] C-acyltransferase (decarboxylating), EC 2.3.1.179, 2.3.1.41
   H+ + Hexanoyl-ACP + Malonyl-acyl-carrierprotein- → CO2 + 3-oxooctanoyl-acp + ACP  (cytosol)
   Genes: k141_193_5822_5091 or k141_193_5063_3834 or k141_496_4642_5589

10. (3R)-3-Hydroxypalmitoyl-[acyl-carrier-protein] hydro-lyase, EC 2.3.1.85, 2.3.1.86
   R-3-hydroxypalmitoyl-acyl-carrierprotein- ⇌ H2O + (2E)-Hexadecenoyl-[acp]  (cytosol)
   Genes: k141_193_5822_5091

11. Hexadecanoyl-[acyl-carrier protein]:malonyl-CoA C-acyltransferase(decarboxylating, oxoacyl- and enoyl-reducing), EC 2.3.1.85, 2.3.1.86
   H+ + NADH + (2E)-Hexadecenoyl-[acp] → NAD + hexadecanoyl-acp  (cytosol)
   Genes: k141_193_5822_5091

12. (3R)-3-Hydroxybutanoyl-[acyl-carrier-protein] hydro-lyase, EC 2.3.1.85, 2.3.1.86
   (R)-3-Hydroxydecanoyl-[acyl-carrier protein] ⇌ H2O + (2E)-Decenoyl-[acp]  (cytosol)
   Genes: k141_193_5822_5091

13. Decanoyl-[acyl-carrier protein]:malonyl-CoA C-acyltransferase(decarboxylating, oxoacyl- and enoyl-reducing), EC 2.3.1.85, 2.3.1.86
   H+ + NADH + (2E)-Decenoyl-[acp] → NAD + Decanoyl-ACP  (cytosol)
   Genes: k141_193_5822_5091

14. Decanoyl-[acyl-carrier protein]:malonyl-[acyl-carrier-protein] C-acyltransferase (decarboxylating), EC 2.3.1.179, 2.3.1.41
   H+ + Decanoyl-ACP + Malonyl-acyl-carrierprotein- → CO2 + 3-oxododecanoyl-acp + ACP  (cytosol)
   Genes: k141_193_5822_5091 or k141_193_5063_3834 or k141_496_4642_5589

15. (3R)-3-Hydroxybutanoyl-[acyl-carrier-protein] hydro-lyase, EC 2.3.1.85, 2.3.1.86
   (R)-3-Hydroxyoctanoyl-[acyl-carrier protein] → H2O + (2E)-Octenoyl-[acp]  (cytosol)
   Genes: k141_193_5822_5091

16. Octanoyl-[acyl-carrier protein]:malonyl-CoA C-acyltransferase(decarboxylating, oxoacyl- and enoyl-reducing), EC 2.3.1.85, 2.3.1.86
   H+ + NADH + (2E)-Octenoyl-[acp] → NAD + Octanoyl-ACP  (cytosol)
   Genes: k141_193_5822_5091

17. Octanoyl-[acyl-carrier protein]:malonyl-[acyl-carrier-protein] C-acyltransferase (decarboxylating), EC 2.3.1.179, 2.3.1.41
   H+ + Octanoyl-ACP + Malonyl-acyl-carrierprotein- → CO2 + 3-oxodecanoyl-acp + ACP  (cytosol)
   Genes: k141_193_5822_5091 or k141_193_5063_3834 or k141_496_4642_5589

18. (3R)-3-Hydroxypalmitoyl-[acyl-carrier-protein] hydro-lyase, EC 2.3.1.85, 2.3.1.86
   HMA ⇌ H2O + (2E)-Tetradecenoyl-[acp]  (cytosol)
   Genes: k141_193_5822_5091

19. Tetradecanoyl-[acyl-carrier protein]:malonyl-CoA C-acyltransferase(decarboxylating, oxoacyl- and enoyl-reducing), EC 2.3.1.85, 2.3.1.86
   H+ + NADH + (2E)-Tetradecenoyl-[acp] → NAD + Myristoyl-ACP  (cytosol)
   Genes: k141_193_5822_5091

20. Tetradecanoyl-[acyl-carrier protein]:malonyl-[acyl-carrier-protein] C-acyltransferase (decarboxylating), EC 2.3.1.179, 2.3.1.41
   H+ + Myristoyl-ACP + Malonyl-acyl-carrierprotein- → CO2 + 3-oxohexadecanoyl-acp + ACP  (cytosol)
   Genes: k141_193_5822_5091 or k141_193_5063_3834 or k141_496_4642_5589

21. 3-oxoacyl-[acyl-carrier-protein] synthase (n-C12:1), EC 2.3.1.179, 2.3.1.41
   H+ + Malonyl-acyl-carrierprotein- + cis-dec-3-enoyl-[acyl-carrier protein] → CO2 + ACP + 3-oxo-cis-dodec-5-enoyl-[acyl-carrier protein]  (cytosol)
   Genes: k141_193_5063_3834

22. 3-oxoacyl-[acyl-carrier-protein] synthase (n-C14:1), EC 2.3.1.179, 2.3.1.41
   H+ + Malonyl-acyl-carrierprotein- + cis-dodec-5-enoyl-[acyl-carrier protein] → CO2 + ACP + 3-oxo-cis-myristol-7-eoyl-[acyl-carrier protein]  (cytosol)
   Genes: k141_193_5063_3834

23. 3-oxoacyl-[acyl-carrier-protein] synthase (n-C16:1), EC 2.3.1.179, 2.3.1.41
   H+ + Malonyl-acyl-carrierprotein- + Tetradecenoyl-ACP → CO2 + ACP + 3-oxo-cis-palm-9-eoyl-[acyl-carrier protein]  (cytosol)
   Genes: k141_193_5063_3834

24. 3-oxoacyl-[acyl-carrier-protein] synthase (n-C18:0), EC 2.3.1.179, 2.3.1.41
   H+ + Malonyl-acyl-carrierprotein- + Palmitoyl-ACP → CO2 + ACP + 3-Oxooctadecanoyl-[acyl-carrier protein]  (cytosol)
   Genes: k141_193_5063_3834

25. 3-oxoacyl-[acyl-carrier-protein] synthase (n-C18:1), EC 2.3.1.179, 2.3.1.41
   H+ + Malonyl-acyl-carrierprotein- + Hexadecenoyl-ACP → CO2 + ACP + 3-oxo-cis-vacc-11-enoyl-[acyl-carrier protein]  (cytosol)
   Genes: k141_193_5063_3834

26. beta-ketoacyl-ACP synthase (2), EC 2.3.1.180
   H+ + Acetyl-CoA + Malonyl-acyl-carrierprotein- → CoA + CO2 + Acetoacetyl-ACP  (cytosol)
   Genes: k141_496_4642_5589

27. b-ketoacyl synthetase (Iso-C14:0), EC 2.3.1.179, 2.3.1.41
   12 H+ + 8 NADPH + 4 Malonyl-acyl-carrierprotein- + Iso-C6:0 ACP → 4 H2O + 8 NADP + 4 CO2 + 4 ACP + Iso-C14:0 ACP  (cytosol)
   Genes: k141_193_5063_3834

28. b-ketoacyl synthetase (Iso-C15:0), EC 2.3.1.179, 2.3.1.41
   12 H+ + 8 NADPH + 4 Malonyl-acyl-carrierprotein- + Iso-C7:0 ACP → 4 H2O + 8 NADP + 4 CO2 + 4 ACP + iso-C15:0 ACP  (cytosol)
   Genes: k141_193_5063_3834

29. b-ketoacyl synthetase (C15:0), EC 2.3.1.179, 2.3.1.41
   15 H+ + 10 NADPH + 5 Malonyl-acyl-carrierprotein- + Fatty Acid (n-C5:0 ACP) → 5 H2O + 10 NADP + 5 CO2 + 5 ACP + pentadecanoyl-ACP (n-C15:0ACP)  (cytosol)
   Genes: k141_193_5063_3834

30. b-ketoacyl synthetase (Iso-C16:0), EC 2.3.1.179, 2.3.1.41
   15 H+ + 10 NADPH + 5 Malonyl-acyl-carrierprotein- + Iso-C6:0 ACP → 5 H2O + 10 NADP + 5 CO2 + 5 ACP + Iso-C16:0 ACP  (cytosol)
   Genes: k141_193_5063_3834

31. b-ketoacyl synthetase (C17:0), EC 2.3.1.179, 2.3.1.41
   18 H+ + 12 NADPH + 6 Malonyl-acyl-carrierprotein- + Fatty Acid (n-C5:0 ACP) → 6 H2O + 12 NADP + 6 CO2 + 6 ACP + heptadecanoyl-ACP (n-C17:0ACP)  (cytosol)
   Genes: k141_193_5063_3834

32. MALONYL-ACPDECARBOX-RXN, EC 2.3.1.179, 2.3.1.41
   H+ + Malonyl-acyl-carrierprotein- → CO2 + Acetyl-ACP  (cytosol)
   Genes: k141_193_5063_3834